One subsystem of AGORA 1.03 Bacteroides sp. 1_1_30, a genome-scale metabolic model of Bacteroides sp. 1_1_30: 10 reactions and 8 genes.

- Glyceraldehyde 3-phosphate + H+ + pyruvate → CO2 + 1-deoxy-D-xylulose 5-phosphate in the cytosol. 1-deoxy-D-xylulose 5-phosphate synthase (EC 2.2.1.7), encoded by 457387.3.peg.2056 or 457387.3.peg.3094.
- 1-deoxy-D-xylulose 5-phosphate + H+ + NADPH ⇌ 2-C-methyl-D-erythritol 4-phosphate + NADP+ in the cytosol. 1-deoxy-D-xylulose reductoisomerase, reversible, encoded by 457387.3.peg.1314.
- 2-C-methyl-D-erythritol 4-phosphate + CTP + H+ → 4-(cytidine 5-diphospho)-2-C-methyl-D-erythritol + Diphosphate in the cytosol. 2-C-methyl-D-erythritol 4-phosphate cytidylyltransferase (EC 2.7.7.60), encoded by 457387.3.peg.1885.
- 4-(cytidine 5-diphospho)-2-C-methyl-D-erythritol + ATP → 2-phospho-4-(cytidine 5-diphospho)-2-C-methyl-D-erythritol + ADP + H+ in the cytosol. 4-(cytidine 5-diphospho)-2-C-methyl-D-erythritol kinase (EC 2.7.1.148), encoded by 457387.3.peg.3346.
- 2-phospho-4-(cytidine 5-diphospho)-2-C-methyl-D-erythritol → 2-C-methyl-D-erythritol 2,4-cyclodiphosphate + CMP in the cytosol. 2-C-methyl-D-erythritol 2,4-cyclodiphosphate synthase (EC 4.6.1.12), encoded by 457387.3.peg.1856.
- 2-C-methyl-D-erythritol 2,4-cyclodiphosphate + NADH → 1-hydroxy-2-methyl-2-(E)-butenyl 4-diphosphate + H2O + NAD+ in the cytosol. 2C-methyl-D-erythritol 2,4 cyclodiphosphate dehydratase, encoded by 457387.3.peg.4404.
- 1-hydroxy-2-methyl-2-(E)-butenyl 4-diphosphate + H+ + NADH → Dimethylallyl diphosphate + H2O + NAD+ in the cytosol. 1-hydroxy-2-methyl-2-(E)-butenyl 4-diphosphate reductase (dmpp) (EC 1.17.1.2), encoded by 457387.3.peg.1228.
- 1-hydroxy-2-methyl-2-(E)-butenyl 4-diphosphate + H+ + NADPH ⇌ Dimethylallyl diphosphate + H2O + NADP+ in the cytosol. 4-hydroxy-3-methylbut-2-enyl diphosphate reductase (NADP), reversible, encoded by 457387.3.peg.1228.
- 1-hydroxy-2-methyl-2-(E)-butenyl 4-diphosphate + H+ + NADH → H2O + Isopentenyl diphosphate + NAD+ in the cytosol. 1-hydroxy-2-methyl-2-(E)-butenyl 4-diphosphate reductase (ipdp) (EC 1.17.1.2), encoded by 457387.3.peg.1228.
- 1-hydroxy-2-methyl-2-(E)-butenyl 4-diphosphate + H+ + NADPH → H2O + Isopentenyl diphosphate + NADP+ in the cytosol. isopentenyl-diphosphateNAD(P)+ oxidoreductase, encoded by 457387.3.peg.1228.

Genes: 457387.3.peg.3346, 457387.3.peg.1228, 457387.3.peg.1314, 457387.3.peg.2056, 457387.3.peg.3094, 457387.3.peg.4404, 457387.3.peg.1856, 457387.3.peg.1885

Subsystem: Terpenoid backbone biosynthesis